(5Z)-dodecenoate biosynthesis II in Brevundimonas naejangsanensis
Subsystem of Brevundimonas-naejangsanensis (paromita98/RECONSTRUCTION-OF-GENOME-SCALE-METABOLIC-MODEL), a genome-scale metabolic model of Brevundimonas naejangsanensis. It holds 62 reactions and 10 genes.

reaction | equation | compartment | EC | gene rule | PMID
rxn05324_c0: Dodecanoyl-[acyl-carrier protein]:malonyl-CoA C-acyltransferase(decarboxylating, oxoacyl- and enoyl-reducing) | H+ + NADH + (2E)-Dodecenoyl-[acp] → NAD + Dodecanoyl-ACP | cytosol | 2.3.1.86 | NZ_CP032707_1_1225646_1224900 or NZ_CP032707_1_187914_189416 or NZ_CP032707_1_2546047_2547633 | -
rxn05345_c0: dodecanoyl-[acyl-carrier-protein]:malonyl-[acyl-carrier-protein] C-acyltransferase (decarboxylating) | H+ + Dodecanoyl-ACP + Malonyl-acyl-carrierprotein- → CO2 + 3-oxotetradecanoyl-acp + ACP | cytosol | 2.3.1.179, 2.3.1.41 | NZ_CP032707_1_187914_189416 or NZ_CP032707_1_2507340_2506090 or NZ_CP032707_1_2546047_2547633 or NZ_CP032707_1_2792809_2791844 or NZ_CP032707_1_32510_31239 or NZ_CP032707_1_981574_982797 | -
rxn05342_c0: (3R)-3-Hydroxytetradecanoyl-[acyl-carrier-protein]:NADP+ oxidoreductase | NADP + HMA ⇌ H+ + NADPH + 3-oxotetradecanoyl-acp | cytosol | 2.3.1.86 | NZ_CP032707_1_187914_189416 or NZ_CP032707_1_2546047_2547633 or NZ_CP032707_1_33795_33058 | -
rxn05329_c0: (3R)-3-Hydroxybutanoyl-[acyl-carrier-protein] hydro-lyase | (R)-3-Hydroxybutanoyl-[acyl-carrier protein] → H2O + But-2-enoyl-[acyl-carrier protein] | cytosol | 4.2.1.59, 4.2.1.58, 4.2.1.60, 4.2.1.61 | NZ_CP032707_1_980989_981471 | -
rxn05322_c0: Butyryl-[acyl-carrier protein]:malonyl-CoA C-acyltransferase(decarboxylating, oxoacyl- and enoyl-reducing) | H+ + NADH + But-2-enoyl-[acyl-carrier protein] → NAD + Butyryl-ACP | cytosol | 2.3.1.86 | NZ_CP032707_1_1225646_1224900 or NZ_CP032707_1_187914_189416 or NZ_CP032707_1_2546047_2547633 | -
rxn05346_c0: butyryl-[acyl-carrier protein]:malonyl-[acyl-carrier-protein] C-acyltransferase (decarboxylating) | H+ + Butyryl-ACP + Malonyl-acyl-carrierprotein- → CO2 + 3-Oxohexanoyl-[acp] + ACP | cytosol | 2.3.1.179, 2.3.1.41 | NZ_CP032707_1_187914_189416 or NZ_CP032707_1_2507340_2506090 or NZ_CP032707_1_2546047_2547633 or NZ_CP032707_1_2792809_2791844 or NZ_CP032707_1_32510_31239 or NZ_CP032707_1_981574_982797 | -
rxn05337_c0: (3R)-3-Hydroxyhexanoyl-[acyl-carrier-protein]:NADP+ oxidoreductase | NADP + D-3-Hydroxyhexanoyl-[acp] ⇌ H+ + NADPH + 3-Oxohexanoyl-[acp] | cytosol | 2.3.1.86 | NZ_CP032707_1_187914_189416 or NZ_CP032707_1_2546047_2547633 or NZ_CP032707_1_33795_33058 | -
rxn07981_c0: 3-hydroxyacyl-[acyl-carrier-protein] dehydratase (n-C4:0) | (R)-3-Hydroxyacyl-[acyl-carrier protein] ⇌ H2O + But-2-enoyl-[acyl-carrier protein] | cytosol | 4.2.1.59, 4.2.1.58, 4.2.1.60, 4.2.1.61 | NZ_CP032707_1_980989_981471 | -
rxn05330_c0: (3R)-3-Hydroxybutanoyl-[acyl-carrier-protein] hydro-lyase | D-3-Hydroxyhexanoyl-[acp] ⇌ H2O + (2E)-Hexenoyl-[acp] | cytosol | 2.3.1.86 | NZ_CP032707_1_187914_189416 or NZ_CP032707_1_2546047_2547633 or NZ_CP032707_1_980989_981471 | -
rxn05326_c0: Hexanoyl-[acyl-carrier protein]:malonyl-CoA C-acyltransferase(decarboxylating, oxoacyl- and enoyl-reducing) | H+ + NADH + (2E)-Hexenoyl-[acp] → NAD + Hexanoyl-ACP | cytosol | 2.3.1.86 | NZ_CP032707_1_1225646_1224900 or NZ_CP032707_1_187914_189416 or NZ_CP032707_1_2546047_2547633 | -
rxn05350_c0: hexanoyl-[acyl-carrier protein]:malonyl-[acyl-carrier-protein] C-acyltransferase (decarboxylating) | H+ + Hexanoyl-ACP + Malonyl-acyl-carrierprotein- → CO2 + 3-oxooctanoyl-acp + ACP | cytosol | 2.3.1.179, 2.3.1.41 | NZ_CP032707_1_187914_189416 or NZ_CP032707_1_2507340_2506090 or NZ_CP032707_1_2546047_2547633 or NZ_CP032707_1_2792809_2791844 or NZ_CP032707_1_32510_31239 or NZ_CP032707_1_981574_982797 | -
rxn05341_c0: (3R)-3-Hydroxyoctanoyl-[acyl-carrier-protein]:NADP+ oxidoreductase | NADP + (R)-3-Hydroxyoctanoyl-[acyl-carrier protein] ⇌ H+ + NADPH + 3-oxooctanoyl-acp | cytosol | 2.3.1.86 | NZ_CP032707_1_187914_189416 or NZ_CP032707_1_2546047_2547633 or NZ_CP032707_1_33795_33058 | -
rxn05332_c0: (3R)-3-Hydroxypalmitoyl-[acyl-carrier-protein] hydro-lyase | R-3-hydroxypalmitoyl-acyl-carrierprotein- ⇌ H2O + (2E)-Hexadecenoyl-[acp] | cytosol | 2.3.1.86 | NZ_CP032707_1_187914_189416 or NZ_CP032707_1_2546047_2547633 or NZ_CP032707_1_980989_981471 | -
rxn05328_c0: Hexadecanoyl-[acyl-carrier protein]:malonyl-CoA C-acyltransferase(decarboxylating, oxoacyl- and enoyl-reducing) | H+ + NADH + (2E)-Hexadecenoyl-[acp] → NAD + hexadecanoyl-acp | cytosol | 2.3.1.86 | NZ_CP032707_1_1225646_1224900 or NZ_CP032707_1_187914_189416 or NZ_CP032707_1_2546047_2547633 | -
rxn08392_c0: trans hexadecenoyl-[acp] reductase | H+ + NADH + (2E)-Hexadecenoyl-[acp] → NAD + Palmitoyl-ACP | cytosol | 1.3.1.9 | NZ_CP032707_1_1225646_1224900 | -
rxn08001_c0: 3-oxoacyl-[acyl-carrier-protein] synthase (n-C18:0) | H+ + Malonyl-acyl-carrierprotein- + Palmitoyl-ACP → CO2 + ACP + 3-Oxooctadecanoyl-[acyl-carrier protein] | cytosol | 2.3.1.179, 2.3.1.41 | NZ_CP032707_1_2507340_2506090 or NZ_CP032707_1_32510_31239 or NZ_CP032707_1_981574_982797 | -
rxn07992_c0: 3-oxoacyl-[acyl-carrier-protein] reductase (n-C18:0) | H+ + NADPH + 3-Oxooctadecanoyl-[acyl-carrier protein] ⇌ NADP + R-3-Hydroxyoctadecanoyl-acyl-carrierprotein- | cytosol | 1.1.1.100 | NZ_CP032707_1_33795_33058 | -
rxn07979_c0: 3-hydroxyacyl-[acyl-carrier-protein] dehydratase (n-C18:0) | R-3-Hydroxyoctadecanoyl-acyl-carrierprotein- → H2O + trans-octadec-2-enoyl-[acyl-carrier protein] | cytosol | 4.2.1.59, 4.2.1.58, 4.2.1.60, 4.2.1.61 | NZ_CP032707_1_980989_981471 | -
rxn05334_c0: (3R)-3-Hydroxybutanoyl-[acyl-carrier-protein] hydro-lyase | (R)-3-Hydroxyoctanoyl-[acyl-carrier protein] → H2O + (2E)-Octenoyl-[acp] | cytosol | 2.3.1.86 | NZ_CP032707_1_187914_189416 or NZ_CP032707_1_2546047_2547633 or NZ_CP032707_1_980989_981471 | -
rxn05325_c0: Octanoyl-[acyl-carrier protein]:malonyl-CoA C-acyltransferase(decarboxylating, oxoacyl- and enoyl-reducing) | H+ + NADH + (2E)-Octenoyl-[acp] → NAD + Octanoyl-ACP | cytosol | 2.3.1.86 | NZ_CP032707_1_1225646_1224900 or NZ_CP032707_1_187914_189416 or NZ_CP032707_1_2546047_2547633 | -
rxn05343_c0: Octanoyl-[acyl-carrier protein]:malonyl-[acyl-carrier-protein] C-acyltransferase (decarboxylating) | H+ + Octanoyl-ACP + Malonyl-acyl-carrierprotein- → CO2 + 3-oxodecanoyl-acp + ACP | cytosol | 2.3.1.179, 2.3.1.41 | NZ_CP032707_1_187914_189416 or NZ_CP032707_1_2507340_2506090 or NZ_CP032707_1_2546047_2547633 or NZ_CP032707_1_2792809_2791844 or NZ_CP032707_1_32510_31239 or NZ_CP032707_1_981574_982797 | -
rxn05338_c0: (3R)-3-Hydroxydecanoyl-[acyl-carrier-protein]:NADP+ oxidoreductase | H+ + NADPH + 3-oxodecanoyl-acp → NADP + (R)-3-Hydroxydecanoyl-[acyl-carrier protein] | cytosol | 2.3.1.86 | NZ_CP032707_1_187914_189416 or NZ_CP032707_1_2546047_2547633 or NZ_CP032707_1_33795_33058 | -
rxn05333_c0: (3R)-3-Hydroxybutanoyl-[acyl-carrier-protein] hydro-lyase | (R)-3-Hydroxydecanoyl-[acyl-carrier protein] ⇌ H2O + (2E)-Decenoyl-[acp] | cytosol | 2.3.1.86 | NZ_CP032707_1_187914_189416 or NZ_CP032707_1_2546047_2547633 or NZ_CP032707_1_980989_981471 | -
rxn05327_c0: Decanoyl-[acyl-carrier protein]:malonyl-CoA C-acyltransferase(decarboxylating, oxoacyl- and enoyl-reducing) | H+ + NADH + (2E)-Decenoyl-[acp] → NAD + Decanoyl-ACP | cytosol | 2.3.1.86 | NZ_CP032707_1_1225646_1224900 or NZ_CP032707_1_187914_189416 or NZ_CP032707_1_2546047_2547633 | -
rxn05348_c0: Decanoyl-[acyl-carrier protein]:malonyl-[acyl-carrier-protein] C-acyltransferase (decarboxylating) | H+ + Decanoyl-ACP + Malonyl-acyl-carrierprotein- → CO2 + 3-oxododecanoyl-acp + ACP | cytosol | 2.3.1.179, 2.3.1.41 | NZ_CP032707_1_187914_189416 or NZ_CP032707_1_2507340_2506090 or NZ_CP032707_1_2546047_2547633 or NZ_CP032707_1_2792809_2791844 or NZ_CP032707_1_32510_31239 or NZ_CP032707_1_981574_982797 | -
rxn05340_c0: (3R)-3-Hydroxydodecanoyl-[acyl-carrier-protein]:NADP+ oxidoreductase | NADP + D-3-Hydroxydodecanoyl-[acp] ⇌ H+ + NADPH + 3-oxododecanoyl-acp | cytosol | 2.3.1.86 | NZ_CP032707_1_187914_189416 or NZ_CP032707_1_2546047_2547633 or NZ_CP032707_1_33795_33058 | -
rxn05335_c0: (3R)-3-Hydroxypalmitoyl-[acyl-carrier-protein] hydro-lyase | HMA ⇌ H2O + (2E)-Tetradecenoyl-[acp] | cytosol | 2.3.1.86 | NZ_CP032707_1_187914_189416 or NZ_CP032707_1_2546047_2547633 or NZ_CP032707_1_980989_981471 | -
rxn05323_c0: Tetradecanoyl-[acyl-carrier protein]:malonyl-CoA C-acyltransferase(decarboxylating, oxoacyl- and enoyl-reducing) | H+ + NADH + (2E)-Tetradecenoyl-[acp] → NAD + Myristoyl-ACP | cytosol | 2.3.1.86 | NZ_CP032707_1_1225646_1224900 or NZ_CP032707_1_187914_189416 or NZ_CP032707_1_2546047_2547633 | -
rxn05344_c0: Tetradecanoyl-[acyl-carrier protein]:malonyl-[acyl-carrier-protein] C-acyltransferase (decarboxylating) | H+ + Myristoyl-ACP + Malonyl-acyl-carrierprotein- → CO2 + 3-oxohexadecanoyl-acp + ACP | cytosol | 2.3.1.179, 2.3.1.41 | NZ_CP032707_1_187914_189416 or NZ_CP032707_1_2507340_2506090 or NZ_CP032707_1_2546047_2547633 or NZ_CP032707_1_2792809_2791844 or NZ_CP032707_1_32510_31239 or NZ_CP032707_1_981574_982797 | -
rxn05336_c0: (3R)-3-Hydroxypalmitoyl-[acyl-carrier-protein]:NADP+ oxidoreductase | NADP + R-3-hydroxypalmitoyl-acyl-carrierprotein- ⇌ H+ + NADPH + 3-oxohexadecanoyl-acp | cytosol | 2.3.1.86 | NZ_CP032707_1_187914_189416 or NZ_CP032707_1_2546047_2547633 or NZ_CP032707_1_33795_33058 | -
rxn05339_c0: (3R)-3-Hydroxybutanoyl-[acyl-carrier protein]:NADP+ oxidoreductase | NADP + (R)-3-Hydroxybutanoyl-[acyl-carrier protein] ⇌ H+ + NADPH + Acetoacetyl-ACP | cytosol | 2.3.1.86 | NZ_CP032707_1_187914_189416 or NZ_CP032707_1_2546047_2547633 or NZ_CP032707_1_33795_33058 | -
rxn05994_c0: acyl-[acyl-carrier-protein]:NAD+ oxidoreductase | H+ + NADH + trans-2,3-Dehydroacyl-[acyl-carrier protein] → NAD + Acyl-[acyl-carrier protein] | cytosol | 1.3.1.9 | NZ_CP032707_1_1225646_1224900 | -
rxn06698_c0: (3R)-3-Hydroxypalmitoyl-[acyl-carrier protein] hydro-lyase | R-3-hydroxypalmitoyl-acyl-carrierprotein- ⇌ H2O + 2-Hexadecenoyl-[acyl-carrier protein] | cytosol | 4.2.1.59, 4.2.1.58, 4.2.1.60, 4.2.1.61 | NZ_CP032707_1_980989_981471 | -
rxn07579_c0: rxn07579 | H+ + NADH + (2E)-Octadecenoyl-[acp] → NAD + Stearoyl-[acyl-carrier protein] | cytosol | 1.3.1.9 | NZ_CP032707_1_1225646_1224900 | -
rxn07997_c0: 3-oxoacyl-[acyl-carrier-protein] synthase (n-C12:1) | H+ + Malonyl-acyl-carrierprotein- + cis-dec-3-enoyl-[acyl-carrier protein] → CO2 + ACP + 3-oxo-cis-dodec-5-enoyl-[acyl-carrier protein] | cytosol | 2.3.1.179, 2.3.1.41 | NZ_CP032707_1_2507340_2506090 or NZ_CP032707_1_32510_31239 or NZ_CP032707_1_981574_982797 | -
rxn07987_c0: 3-oxoacyl-[acyl-carrier-protein] reductase (n-C12:1) | H+ + NADPH + 3-oxo-cis-dodec-5-enoyl-[acyl-carrier protein] ⇌ NADP + (R)-3-hydroxy-cis-dodec-5-enoyl-[acyl-carrier protein] | cytosol | 1.1.1.100 | NZ_CP032707_1_33795_33058 | -
rxn07976_c0: 3-hydroxyacyl-[acyl-carrier-protein] dehydratase (n-C12:1) | (R)-3-hydroxy-cis-dodec-5-enoyl-[acyl-carrier protein] → H2O + trans-3-cis-5-dodecenoyl-[acyl-carrier protein] | cytosol | 4.2.1.59, 4.2.1.58, 4.2.1.60, 4.2.1.61 | NZ_CP032707_1_980989_981471 | -
rxn08386_c0: enoyl-[acyl-carrier-protein] reductase (NADH) (n-C12:1) | H+ + NADH + trans-3-cis-5-dodecenoyl-[acyl-carrier protein] ⇌ NAD + cis-dodec-5-enoyl-[acyl-carrier protein] | cytosol | 1.3.1.9 | NZ_CP032707_1_1225646_1224900 | -
rxn07998_c0: 3-oxoacyl-[acyl-carrier-protein] synthase (n-C14:1) | H+ + Malonyl-acyl-carrierprotein- + cis-dodec-5-enoyl-[acyl-carrier protein] → CO2 + ACP + 3-oxo-cis-myristol-7-eoyl-[acyl-carrier protein] | cytosol | 2.3.1.179, 2.3.1.41 | NZ_CP032707_1_2507340_2506090 or NZ_CP032707_1_32510_31239 or NZ_CP032707_1_981574_982797 | -
rxn07989_c0: 3-oxoacyl-[acyl-carrier-protein] reductase (n-C14:1) | H+ + NADPH + 3-oxo-cis-myristol-7-eoyl-[acyl-carrier protein] ⇌ NADP + (R)-3-hydroxy-cis-myristol-7-eoyl-[acyl-carrier protein] | cytosol | 1.1.1.100 | NZ_CP032707_1_33795_33058 | -
rxn07977_c0: 3-hydroxyacyl-[acyl-carrier-protein] dehydratase (n-C14:1) | (R)-3-hydroxy-cis-myristol-7-eoyl-[acyl-carrier protein] → H2O + trans-3-cis-7-myristoleoyl-[acyl-carrier protein] | cytosol | 4.2.1.59, 4.2.1.58, 4.2.1.60, 4.2.1.61 | NZ_CP032707_1_980989_981471 | -
rxn08390_c0: enoyl-[acyl-carrier-protein] reductase (NADH) (n-C14:1) | H+ + NADH + trans-3-cis-7-myristoleoyl-[acyl-carrier protein] ⇌ NAD + Tetradecenoyl-ACP | cytosol | 1.3.1.9 | NZ_CP032707_1_1225646_1224900 | -
rxn08000_c0: 3-oxoacyl-[acyl-carrier-protein] synthase (n-C16:1) | H+ + Malonyl-acyl-carrierprotein- + Tetradecenoyl-ACP → CO2 + ACP + 3-oxo-cis-palm-9-eoyl-[acyl-carrier protein] | cytosol | 2.3.1.179, 2.3.1.41 | NZ_CP032707_1_2507340_2506090 or NZ_CP032707_1_32510_31239 or NZ_CP032707_1_981574_982797 | -
rxn07991_c0: 3-oxoacyl-[acyl-carrier-protein] reductase (n-C16:1) | H+ + NADPH + 3-oxo-cis-palm-9-eoyl-[acyl-carrier protein] ⇌ NADP + (R)-3-hydroxy-cis-palm-9-eoyl-[acyl-carrier protein] | cytosol | 1.1.1.100 | NZ_CP032707_1_33795_33058 | -
rxn07978_c0: 3-hydroxyacyl-[acyl-carrier-protein] dehydratase (n-C16:1) | (R)-3-hydroxy-cis-palm-9-eoyl-[acyl-carrier protein] → H2O + trans-3-cis-9-palmitoleoyl-[acyl-carrier protein] | cytosol | 4.2.1.59, 4.2.1.58, 4.2.1.60, 4.2.1.61 | NZ_CP032707_1_980989_981471 | -
rxn08394_c0: enoyl-[acyl-carrier-protein] reductase (NADH) (n-C16:1) | H+ + NADH + trans-3-cis-9-palmitoleoyl-[acyl-carrier protein] ⇌ NAD + Hexadecenoyl-ACP | cytosol | 1.3.1.9 | NZ_CP032707_1_1225646_1224900 | -
rxn08002_c0: 3-oxoacyl-[acyl-carrier-protein] synthase (n-C18:1) | H+ + Malonyl-acyl-carrierprotein- + Hexadecenoyl-ACP → CO2 + ACP + 3-oxo-cis-vacc-11-enoyl-[acyl-carrier protein] | cytosol | 2.3.1.179, 2.3.1.41 | NZ_CP032707_1_2507340_2506090 or NZ_CP032707_1_32510_31239 or NZ_CP032707_1_981574_982797 | -
rxn07993_c0: 3-oxoacyl-[acyl-carrier-protein] reductase (n-C18:1) | H+ + NADPH + 3-oxo-cis-vacc-11-enoyl-[acyl-carrier protein] ⇌ NADP + (R)-3-hydroxy-cis-vacc-11-enoyl-[acyl-carrier protein] | cytosol | 1.1.1.100 | NZ_CP032707_1_33795_33058 | -
rxn07980_c0: 3-hydroxyacyl-[acyl-carrier-protein] dehydratase (n-C18:1) | (R)-3-hydroxy-cis-vacc-11-enoyl-[acyl-carrier protein] → H2O + trans-3-cis-11-vacceoyl-[acyl-carrier protein] | cytosol | 4.2.1.59, 4.2.1.58, 4.2.1.60, 4.2.1.61 | NZ_CP032707_1_980989_981471 | -
rxn08398_c0: enoyl-[acyl-carrier-protein] reductase (NADH) (n-C18:1) | H+ + NADH + trans-3-cis-11-vacceoyl-[acyl-carrier protein] ⇌ NAD + Octadecenoyl-ACP | cytosol | 1.3.1.9 | NZ_CP032707_1_1225646_1224900 | -
rxn09475_c0: acyl-CoA oxidase (octadecanoyl-CoA), peroxisomal | H+ + O2 + strcoa → H2O2 + (2E)-Octadecenoyl-CoA | cytosol | 1.3.3.6 | NZ_CP032707_1_987078_985828 | -
rxn09476_c0: acyl-CoA oxidase (hexadecanoyl-CoA), peroxisomal | O2 + Palmitoyl-CoA → H2O2 + (2E)-Hexadecenoyl-CoA | cytosol | 1.3.3.6 | NZ_CP032707_1_987078_985828 | -
rxn09477_c0: acyl-CoA oxidase | O2 + Myristoyl-CoA → H2O2 + (2E)-Tetradecenoyl-CoA | cytosol | 1.3.3.6 | NZ_CP032707_1_987078_985828 | -
rxn09478_c0: acyl-CoA oxidase (dodecanoyl-CoA), peroxisomal | O2 + Lauroyl-CoA → H2O2 + (2E)-Dodecenoyl-CoA | cytosol | 1.3.3.6 | NZ_CP032707_1_987078_985828 | -
rxn09479_c0: acyl-CoA oxidase (decanoyl-CoA), peroxisomal | O2 + Decanoyl-CoA → H2O2 + (2E)-Decenoyl-CoA | cytosol | 1.3.3.6 | NZ_CP032707_1_987078_985828 | -
rxn13667_c0: b-ketoacyl synthetase (Iso-C14:0) | 12 H+ + 8 NADPH + 4 Malonyl-acyl-carrierprotein- + Iso-C6:0 ACP → 4 H2O + 4 CO2 + 8 NADP + 4 ACP + Iso-C14:0 ACP | cytosol | 2.3.1.179, 2.3.1.41 | NZ_CP032707_1_2507340_2506090 or NZ_CP032707_1_32510_31239 or NZ_CP032707_1_981574_982797 | -
rxn13668_c0: b-ketoacyl synthetase (Iso-C15:0) | 12 H+ + 8 NADPH + 4 Malonyl-acyl-carrierprotein- + Iso-C7:0 ACP → 4 H2O + 4 CO2 + 8 NADP + 4 ACP + iso-C15:0 ACP | cytosol | 2.3.1.179, 2.3.1.41 | NZ_CP032707_1_2507340_2506090 or NZ_CP032707_1_32510_31239 or NZ_CP032707_1_981574_982797 | -
rxn13669_c0: b-ketoacyl synthetase (C15:0) | 15 H+ + 10 NADPH + 5 Malonyl-acyl-carrierprotein- + Fatty Acid (n-C5:0 ACP) → 5 H2O + 5 CO2 + 10 NADP + 5 ACP + pentadecanoyl-ACP (n-C15:0ACP) | cytosol | 2.3.1.179, 2.3.1.41 | NZ_CP032707_1_2507340_2506090 or NZ_CP032707_1_32510_31239 or NZ_CP032707_1_981574_982797 | -
rxn13671_c0: b-ketoacyl synthetase (Iso-C16:0) | 15 H+ + 10 NADPH + 5 Malonyl-acyl-carrierprotein- + Iso-C6:0 ACP → 5 H2O + 5 CO2 + 10 NADP + 5 ACP + Iso-C16:0 ACP | cytosol | 2.3.1.179, 2.3.1.41 | NZ_CP032707_1_2507340_2506090 or NZ_CP032707_1_32510_31239 or NZ_CP032707_1_981574_982797 | -
rxn13673_c0: b-ketoacyl synthetase (C17:0) | 18 H+ + 12 NADPH + 6 Malonyl-acyl-carrierprotein- + Fatty Acid (n-C5:0 ACP) → 6 H2O + 6 CO2 + 12 NADP + 6 ACP + heptadecanoyl-ACP (n-C17:0ACP) | cytosol | 2.3.1.179, 2.3.1.41 | NZ_CP032707_1_2507340_2506090 or NZ_CP032707_1_32510_31239 or NZ_CP032707_1_981574_982797 | -
rxn27984_c0: MALONYL-ACPDECARBOX-RXN | H+ + Malonyl-acyl-carrierprotein- → CO2 + Acetyl-ACP | cytosol | 2.3.1.179, 2.3.1.41 | NZ_CP032707_1_2507340_2506090 or NZ_CP032707_1_32510_31239 or NZ_CP032707_1_981574_982797 | -
rxn05347_c0: Acyl-[acyl-carrier-protein]:malonyl-[acyl-carrier-protein] C-acyltransferase (decarboxylating) | H+ + Malonyl-acyl-carrierprotein- + Acetyl-ACP → CO2 + Acetoacetyl-ACP + ACP | cytosol | 2.3.1.179, 2.3.1.41 | NZ_CP032707_1_187914_189416 or NZ_CP032707_1_2507340_2506090 or NZ_CP032707_1_2546047_2547633 or NZ_CP032707_1_2792809_2791844 or NZ_CP032707_1_32510_31239 or NZ_CP032707_1_981574_982797 | -